A KEGG organism pathway
Organism: Faecalibacterium prausnitzii L2-6 (Prokaryotes > Bacteria > Clostridia > Faecalibacterium)
Derived from the reference map by orthology, which does not show that the pathway is active here.

## Interactions and regulation (reference wiring, genes placed by orthology)
FP2_11300 [ptsI] activates FP2_11310 [ptsH]/FP2_26660 [ptsH]/FP2_30870 [ptsH] by phosphorylation.
FP2_11310 [ptsH]/FP2_26660 [ptsH]/FP2_30870 [ptsH] activates FP2_25460 [crr], FP2_28580 [scrA], the complex of FP2_30960 [agaV] + FP2_30980 [agaE] + FP2_30970 [agaW] + FP2_30910 [agaF], FP2_30910 [agaF], the complex of FP2_19660 [gfrD] + FP2_19670 [gfrC] + FP2_19680 [gfrB] + FP2_19690 [gfrA] and FP2_17520 [ptsG] by phosphorylation.
FP2_25460 [crr] is linked to D-Glucose 6-phosphate (relation type not given).
FP2_17520 [ptsG] is linked to D-Glucose 6-phosphate (relation type not given).
FP2_25460 [crr] is linked to Maltose 6'-phosphate/D-Glucose 6-phosphate (relation type not given).
The complex of FP2_19660 [gfrD] + FP2_19670 [gfrC] + FP2_19680 [gfrB] + FP2_19690 [gfrA] is linked to Fructoselysine 6-phosphate/Glucoselysine-6-phosphate (relation type not given).
FP2_28580 [scrA] is linked to Sucrose 6-phosphate (relation type not given).
FP2_25460 [crr] is linked to Arbutin 6-phosphate/Salicin 6-phosphate/6-Phospho-beta-D-glucosyl-(1,4)-D-glucose (relation type not given).
FP2_30910 [agaF] is linked to D-Galactosamine 6-phosphate (relation type not given).
The complex of FP2_30960 [agaV] + FP2_30980 [agaE] + FP2_30970 [agaW] + FP2_30910 [agaF] is linked to N-Acetyl-D-galactosamine 6-phosphate (relation type not given).
FP2_25460 [crr] is linked to N-Acetylmuramic acid 6-phosphate (relation type not given).
FP2_25460 [crr] is linked to alpha,alpha'-Trehalose 6-phosphate (relation type not given).
FP2_11310 [ptsH]/FP2_26660 [ptsH]/FP2_30870 [ptsH] activates FP2_26730 [fruA] by phosphorylation.
D-Glucose is linked to FP2_25460 [crr] (relation type not given).
FP2_26720 [fruK] is linked to beta-D-Fructose 1,6-bisphosphate (relation type not given).
Maltose/D-Glucose is linked to FP2_25460 [crr] (relation type not given).
D-Glucose/D-Glucoside is linked to FP2_17520 [ptsG] (relation type not given).
Fructoselysine/Glucoselysine is linked to the complex of FP2_19660 [gfrD] + FP2_19670 [gfrC] + FP2_19680 [gfrB] + FP2_19690 [gfrA] (relation type not given).
Sucrose is linked to FP2_28580 [scrA] (relation type not given).
Arbutin/Salicin/Cellobiose is linked to FP2_25460 [crr] (relation type not given).
N-Acetyl-D-galactosamine is linked to the complex of FP2_30960 [agaV] + FP2_30980 [agaE] + FP2_30970 [agaW] + FP2_30910 [agaF] (relation type not given).
D-Galactosamine is linked to FP2_30910 [agaF] (relation type not given).
alpha,alpha-Trehalose is linked to FP2_25460 [crr] (relation type not given).
N-Acetylmuramate is linked to FP2_25460 [crr] (relation type not given).

## Genes
FP2_11300: phosphoenolpyruvate--protein phosphotransferase [K08483; EC 2.7.3.9]
FP2_11310: Phosphotransferase System HPr (HPr) Family [K02784]
FP2_26660: Phosphotransferase System HPr (HPr) Family [K02784]
FP2_30870: Phosphotransferase System HPr (HPr) Family [K02784]
FP2_17520: PTS system, glucose subfamily, IIA component [K20118; EC 2.7.1.199]
FP2_25460: PTS system IIA component, Glc family (TC 4.A.1) [K02777; EC 2.7.1.-]
FP2_28580: Phosphotransferase system IIC components, glucose/maltose/N-acetylglucosamine-specific [K02810; EC 2.7.1.211]
FP2_19690: Phosphotransferase system, mannose/fructose-specific component IIA [K19506; EC 2.7.1.-]
FP2_19680: Phosphotransferase system, mannose/fructose/N-acetylgalactosamine-specific component IIB [K19507; EC 2.7.1.-]
FP2_19670: Phosphotransferase system, mannose/fructose/N-acetylgalactosamine-specific component IIC [K19508]
FP2_19660: PTS system IID component, Man family (TC 4.A.6) [K19509]
FP2_30910: Phosphotransferase system, mannose/fructose-specific component IIA [K02744; EC 2.7.1.-]
FP2_30960: PTS system, mannose/fructose/sorbose family, IIB component [K02745; EC 2.7.1.-]
FP2_30970: Phosphotransferase system, mannose/fructose/N-acetylgalactosamine-specific component IIC [K02746]
FP2_30980: PTS system IID component, Man family (TC 4.A.6) [K02747]
FP2_26730: PTS system D-fructose-specific IIA component (F1P-forming), Frc family (TC 4.A.2.1.4)/PTS system D-fructose-specific IIB component (F1P-forming), Frc family (TC 4.A.2.1.4)/PTS system D-fructose-specific IIC component (F1P-forming), Frc family (TC 4.A.2.1.4) [K02770; EC 2.7.1.202]
FP2_26720: fructose-1-phosphate kinase [K00882; EC 2.7.1.56]

The pathway described above: Phosphotransferase system (PTS) - Faecalibacterium prausnitzii L2-6
KEGG pathway fpr02060
Class: Environmental Information Processing > Membrane transport

The phosphoenolpyruvate (PEP)-dependent phosphotransferase system (PTS) is a major mechanism used by bacteria for uptake of carbohydrates, particularly hexoses, hexitols, and disaccharides, where the source of energy is from PEP. The PTS consists of two general components, enzyme I (EI) and histidine phosphocarrier protein (HPr), and of membrane-bound sugar specific permeases (enzymes II). Each enzyme II (EII) complex consists of one or two hydrophobic integral membrane domains (domains C and D) and two hydrophilic domains (domains A and B). EII complexes may exist as distinct proteins or as a single multidomain protein. The PTS catalyzes the uptake of carbohydrates and their conversion into their respective phosphoesters during transport. There are four successive phosphoryl transfers in the PTS. Initial autophosphorylation of EI, using PEP as a substrate, is followed by transfer of the phosphoryl group from EI to HPr. EIIA catalyzes the self-phosphoryl transfer from HPr after which the phosphoryl group is transferred to histidine or cysteine residues of EIIB. The sugar is transported through the membrane-bound EIIC and is phosphorylated by the appropriate sugar-specific EIIB.
